One subsystem of AGORA2 Staphylococcus epidermidis NIHLM008, a genome-scale metabolic model of Staphylococcus epidermidis NIHLM008, version 2.01: 4 reactions and 5 genes.

1. Sphingomyelin Phosphodiesterase, EC 3.1.4.12
   Water + sphingomyelin betaine => choline phosphate(1-) + N-acylsphingosine + proton  (cytosol)
   Genes: HMPREF9977_RS02990 or HMPREF9977_RS07400

2. S-Adenosyl-L-Methionine:Phosphodimethylethanolamine N-Methyltransferase, EC 2.1.1.103
   Phosphodimethylethanolamine + S-Adenosyl-L-methionine <=> S-Adenosyl-L-homocysteine + choline phosphate(1-)  (cytosol)
   Genes: WP_001832921.1
   KEGG R06869; MetaNetX MNXR105386

3. S-Adenosyl-L-Methionine:Methylethanolamine Phosphate N-Methyltransferase, EC 2.1.1.103
   N-methylethanolaminium phosphate(1-) + S-Adenosyl-L-methionine <=> Phosphodimethylethanolamine + S-Adenosyl-L-homocysteine + 2 proton  (cytosol)
   Genes: WP_001832921.1
   KEGG R06868; MetaNetX MNXR105385

4. CMP-2-aminoethylphosphonate: N-Acylsphingosine 2-aminoethylphosphonate transferase
   CMP-2-aminoethylphosphonate + N-acylsphingosine <=> CMP + Ceramide ciliatine + 2 proton  (cytosol)
   Genes: WP_002469217.1 or WP_002485425.1

Genes: WP_002469217.1, WP_002485425.1, HMPREF9977_RS02990, HMPREF9977_RS07400, WP_001832921.1

Subsystem: Sphingolipid metabolism